SRR22360817_bin.3 (ParkinsonLab/Chicken_microbiome): Entner-Doudoroff pathway III (semi-phosphorylative)
Organism: an organism or community that the file does not name
8 reactions and 1 gene.
The model file names no subsystems; reactions are grouped by the subsystem or pathway that their identifiers have in BiGG, VMH, KEGG or MetaCyc, so a group may be only a fragment of its pathway.

1. ATP:pyruvate 2-O-phosphotransferase, EC 2.7.1.40
   H+ + ADP + Phosphoenolpyruvate => ATP + Pyruvate  (cytosol)
   Genes: k141_129571_5412_4048

2. GTP:pyruvate 2-O-phosphotransferase, EC 2.7.1.40
   H+ + Phosphoenolpyruvate + GDP => Pyruvate + GTP  (cytosol)
   Genes: k141_129571_5412_4048

3. CTP:pyruvate 2-O-phosphotransferase, EC 2.7.1.40
   H+ + Phosphoenolpyruvate + CDP => Pyruvate + CTP  (cytosol)
   Genes: k141_129571_5412_4048

4. UTP:pyruvate 2-O-phosphotransferase, EC 2.7.1.40
   H+ + Phosphoenolpyruvate + UDP => Pyruvate + UTP  (cytosol)
   Genes: k141_129571_5412_4048

5. ITP:pyruvate 2-O-phosphotransferase, EC 2.7.1.40
   H+ + Phosphoenolpyruvate + IDP => Pyruvate + ITP  (cytosol)
   Genes: k141_129571_5412_4048

6. dATP:pyruvate 2-O-phosphotransferase, EC 2.7.1.40
   H+ + Phosphoenolpyruvate + dADP => Pyruvate + dATP  (cytosol)
   Genes: k141_129571_5412_4048

7. dGTP:pyruvate 2-O-phosphotransferase, EC 2.7.1.40
   H+ + Phosphoenolpyruvate + dGDP => Pyruvate + dGTP  (cytosol)
   Genes: k141_129571_5412_4048

8. NTP:pyruvate O2-phosphotransferase, EC 2.7.1.40
   H+ + Phosphoenolpyruvate + NDP => Pyruvate + NTP  (cytosol)
   Genes: k141_129571_5412_4048